Drug metabolism in Escherichia coli KTE131
Subsystem of AGORA2 Escherichia coli KTE131, a genome-scale metabolic model of Escherichia coli KTE131, version 2.01. It holds 182 reactions and 4 genes.

1. 1-hydroxy S-ibuprofen beta-glucuronidase
   1-hydroxy S-ibuprofen-glucuronide + H2O → 1-hydroxy S-ibuprofen + D-glucuronate + H+  (cytosol)
   Genes: 1169385.3.1632_56.peg

2. 1-OH-midazolam-glucuronide beta-glucuronidase
   1-OH-midazolam-glucuronide + H2O → 1-OH-midazolam + D-glucuronate  (cytosol)
   Genes: 1169385.3.1632_56.peg

3. 2-hydroxy-atorvastatin-acyl-glucuronide beta-glucuronidase
   2-hydroxy-atorvastatin-acyl-glucuronide + H2O → 2-hydroxy-atorvastatin-acid / ortho-hydroxy-atorvastatin acid + D-glucuronate + H+  (cytosol)
   Genes: 1169385.3.1632_56.peg

4. 2-hydroxy-atorvastatin-lactone-glucuronide beta-glucuronidase
   2-hydroxy-atorvastatin-lactone-glucuronide + H2O → 2-hydroxy-atorvastatin-lactone / ortho-hydroxy-atorvastatin lactone + D-glucuronate  (cytosol)
   Genes: 1169385.3.1632_56.peg

5. 2-hydroxy-S-ibuprofen beta-glucuronidase
   2-hydroxy S-ibuprofen-glucuronide + H2O → 2-hydroxy-S-ibuprofen + D-glucuronate + H+  (cytosol)
   Genes: 1169385.3.1632_56.peg

6. 2-Hydroxy Carbamazepine Glucuronide beta-glucuronidase
   2-Hydroxy Carbamazepine Glucuronide + H2O → 2-Hydroxycarbamazepine + D-glucuronate  (cytosol)
   Genes: 1169385.3.1632_56.peg

7. 2-Hydroxymetronidazole Glucuronide beta-glucuronidase
   2-Hydroxymetronidazole Glucuronide + H2O → 2-Hydroxymetronidazole + D-glucuronate  (cytosol)
   Genes: 1169385.3.1632_56.peg

8. 3-hydroxy S-ibuprofen beta-glucuronidase
   3-hydroxy S-ibuprofen-glucuronide + H2O → 3-hydroxy S-ibuprofen + D-glucuronate + H+  (cytosol)
   Genes: 1169385.3.1632_56.peg

9. 3-Hydroxy Carbamazepine Glucuronide beta-glucuronidase
   3-Hydroxy Carbamazepine Glucuronide + H2O → 3-Hydroxycarbamazepine + D-glucuronate  (cytosol)
   Genes: 1169385.3.1632_56.peg

10. 3-Hydroxydesloratadine Glucuronide beta-glucuronidase
   3-Hydroxydesloratadine Glucuronide + H2O → 3-Hydroxydesloratadine + D-glucuronate  (cytosol)
   Genes: 1169385.3.1632_56.peg

11. 3-Hydroxy N-Desethylamiodarone Glucuronide (3-Hydroxy_MDEA_Glc) (M15) beta-glucuronidase
   3-Hydroxy N-Desethylamiodarone Glucuronide (3-Hydroxy_MDEA_Glc) (M15) + H2O → 3-Hydroxy N-Desethylamiodarone (3-Hydroxy_MDEA) (M8) + D-glucuronate  (cytosol)
   Genes: 1169385.3.1632_56.peg

12. 3-Hydroxymorphinan O-Glucuronide beta-glucuronidase
   3-Hydroxymorphinan O-Glucuronide + H2O → 3-Hydroxymorphinan + D-glucuronate  (cytosol)
   Genes: 1169385.3.1632_56.peg

13. 4-Dehydroxytempol 1-O-Glucuronide beta-glucuronidase
   4-Dehydroxytempol 1-O-Glucuronide + H2O → 4-Dehydroxytempol + D-glucuronate + H+  (cytosol)
   Genes: 1169385.3.1632_56.peg

14. 4-OH-midazolam-glucuronide beta-glucuronidase
   4-OH-midazolam-glucuronide + H2O → 4-OH-midazolam + D-glucuronate  (cytosol)
   Genes: 1169385.3.1632_56.peg

15. 4-Hydroxydiclofenac Glucuronide beta-glucuronidase
   4-Hydroxydiclofenac Glucuronide + H2O → 4-Hydroxydiclofenac + D-glucuronate + H+  (cytosol)
   Genes: 1169385.3.1632_56.peg

16. 4-Hydroxybenzyl Ketoprofen Glucuronide beta-glucuronidase
   4-Hydroxybenzyl Ketoprofen Glucuronide + H2O → 4-Hydroxybenzyl Ketoprofen + D-glucuronate + H+  (cytosol)
   Genes: 1169385.3.1632_56.peg

17. 4-Hydroxy Levamisole Glucuronide beta-glucuronidase
   4-Hydroxy Levamisole Glucuronide + H2O → 4-Hydroxy Levamisole (M1) + D-glucuronate  (cytosol)
   Genes: 1169385.3.1632_56.peg

18. 4-Hydroxymethamphetamine Glucuronide beta-glucuronidase
   4-Hydroxymethamphetamine Glucuronide + H2O → 4-Hydroxymethamphetamine + D-glucuronate + H+  (cytosol)
   Genes: 1169385.3.1632_56.peg

19. 4-Hydroxypropranolol Glucuronide beta-glucuronidase
   4-Hydroxypropranolol Glucuronide + H2O → 4-Hydroxypropanolol + D-glucuronate  (cytosol)
   Genes: 1169385.3.1632_56.peg

20. 4-Hydroxy Triazolam Glucuronide beta-glucuronidase
   4-Hydroxy Triazolam Glucuronide + H2O → 4-Hydroxytriazolam + D-glucuronate  (cytosol)
   Genes: 1169385.3.1632_56.peg

21. 4-Hydroxyvoriconazole Glucuronide beta-glucuronidase
   4-Hydroxyvoriconazole Glucuronide + H2O → 4-Hydroxyvoriconazole + D-glucuronate + H+  (cytosol)
   Genes: 1169385.3.1632_56.peg

22. Dihydrouracil Dehydrogenase (NADP) (5,6-dihydro-fluorouracil)
   5,6-Dihydro-5-fluorouracil + NADP+ ⇌ 5-Fluorouracil + H+ + NADPH  (cytosol)
   Genes: 1169385.3.2264_36.peg

23. 5-hydroxy-fluvastatin-glucuronide beta-glucuronidase
   5-hydroxy-fluvastatin-glucuronide + H2O → 5-hydroxy-fluvastatin + D-glucuronate  (cytosol)
   Genes: 1169385.3.1632_56.peg

24. 5-Hydroxy-Sulfapyridine-O-Glucuronide beta-glucuronidase
   5-Hydroxy-Sulfapyridine-O-Glucuronide + H2O → 5-Hydroxy-Sulfapyridine + D-glucuronate + H+  (cytosol)
   Genes: 1169385.3.1632_56.peg

25. 6-beta-OH-gliclazide-glucuronide beta-glucuronidase
   6-beta-OH-gliclazide-glucuronide + H2O → 6-beta-OH-gliclazide + D-glucuronate  (cytosol)
   Genes: 1169385.3.1632_56.peg

26. 6-hydroxy-fluvastatin-glucuronide beta-glucuronidase
   6-hydroxy-fluvastatin-glucuronide + H2O → 6-hydroxy-fluvastatin + D-glucuronate  (cytosol)
   Genes: 1169385.3.1632_56.peg

27. 7-beta-OH-gliclazide beta-glucuronidase
   7-beta-OH-gliclazide-glucuronide + H2O → 7-beta-OH-gliclazide + D-glucuronate  (cytosol)
   Genes: 1169385.3.1632_56.peg

28. 7-hydroxy-Efavirenz Glucuronide beta-glucuronidase
   7-hydroxy-Efavirenz Glucuronide + H2O → 7-hydroxy-Efavirenz + D-glucuronate + H+  (cytosol)
   Genes: 1169385.3.1632_56.peg

29. 8 14-Dihydroxyefavirenz Glucuronide beta-glucuronidase
   8,14-Dihydroxyefavirenz Glucuronide + H2O → 8,14-Dihydroxyefavirenz + D-glucuronate + H+  (cytosol)
   Genes: 1169385.3.1632_56.peg

30. 8-hydroxy-Efavirenz Glucuronide beta-glucuronidase
   8-hydroxy-Efavirenz Glucuronide + H2O → 8-hydroxy-Efavirenz + D-glucuronate + H+  (cytosol)
   Genes: 1169385.3.1632_56.peg

31. 5-aminosalicylic acid acetylation
   5-Aminosalicylic Acid (Mesalamine) + Acetyl-CoA → N-Acetyl-5-Aminosalicylic Acid + CoA  (cytosol)
   Genes: 1169385.3.1523_48.peg

32. Acetaminophen glucuronide beta-glucuronidase
   Acetaminophen glucuronide + H2O → acetaminophen/ paracetamol + D-glucuronate  (cytosol)
   Genes: 1169385.3.1632_56.peg

33. Acetaminophen Glucuronide beta-glucuronidase
   Acetaminophen Glucuronide + H2O → acetaminophen/ paracetamol + D-glucuronate  (cytosol)
   Genes: 1169385.3.1632_56.peg

34. Acetyl 4-Aminobenzoylglycine Glucuronide beta-glucuronidase
   Acetyl 4-Aminobenzoylglycine Glucuronide + H2O → Acetyl 4-Aminobenzoylglycine + D-glucuronate  (cytosol)
   Genes: 1169385.3.1632_56.peg

35. Glycerone Phosphate Phosphohydrolase (Fostamatinib), periplasmatic
   O2 [periplasm] + R788 (Fostamatinib) [periplasm] → CO2 [periplasm] + H+ [cytosol] + phosphate [cytosol] + R406 [periplasm]

36. 4-Hydroxyalprazolam Glucuronide beta-glucuronidase
   4-Hydroxyalprazolam Glucuronide + H2O → 4-Hydroxyalprazolam + D-glucuronate  (cytosol)
   Genes: 1169385.3.1632_56.peg

37. Alpha-Hydroxyalprazolam Glucuronide beta-glucuronidase
   Alpha-Hydroxyalprazolam Glucuronide + H2O → Alpha-Hydroxyalprazolam + D-glucuronate  (cytosol)
   Genes: 1169385.3.1632_56.peg

38. Desmethylalfentanil Glucuronide (AM14 Glucuronide) beta-glucuronidase
   Desmethylalfentanil Glucuronide (AM14 Glucuronide) + H2O → Desmethylalfentanil (AM14) + D-glucuronate + H+  (cytosol)
   Genes: 1169385.3.1632_56.peg

39. AM1c-glucuronide (cyclosporine) beta-glucuronidase
   AM1c-glucuronide (cyclosporine) + H2O → AM1c (cyclosporine) + D-glucuronate  (cytosol)
   Genes: 1169385.3.1632_56.peg

40. N-(4-Hydroxyphenyl)Propanamide Glucuronide (AM5 Glucuronide) beta-glucuronidase
   N-(4-Hydroxyphenyl)Propanamide Glucuronide (AM5 Glucuronide) + H2O → N-(4-Hydroxyphenyl)Propanamide (AM5) + D-glucuronate + H+  (cytosol)
   Genes: 1169385.3.1632_56.peg

41. Desmethylnoralfentanil Glucuronide (AM6 Glucuronide) beta-glucuronidase
   Desmethylnoralfentanil Glucuronide (AM6 Glucuronide) + H2O → Desmethylnoralfentanil (AM6) + D-glucuronate + H+  (cytosol)
   Genes: 1169385.3.1632_56.peg

42. Carboxylamiodarone Glucuronide (M19) beta-glucuronidase
   Carboxylamiodarone Glucuronide (M19) + H2O → Carboxylamiodarone (M12) + D-glucuronate + H+  (cytosol)
   Genes: 1169385.3.1632_56.peg

43. Amiodarone Glucuronide (M16) beta-glucuronidase
   Amiodarone Glucuronide (M16) + H2O → Amiodarone + D-glucuronate + H+  (cytosol)
   Genes: 1169385.3.1632_56.peg

44. Amantadine M6 Glucuronide beta-glucuronidase
   Amantadine M6 Glucuronide + H2O → Oxidation Product Of M3 M6 + D-glucuronate  (cytosol)
   Genes: 1169385.3.1632_56.peg

45. 4-Aminobenzoylglycine Glucuronide beta-glucuronidase
   4-Aminobenzoylglycine Glucuronide + H2O → 4-Aminobenzoylglycine + D-glucuronate  (cytosol)
   Genes: 1169385.3.1632_56.peg

46. atorvastatin-acyl-glucuronide / G2 beta-glucuronidase
   atorvastatin-acyl-glucuronide / G2 → atorvastatin-lactone + D-glucuronate  (cytosol)
   Genes: 1169385.3.1632_56.peg

47. atorvastatin-ether-glucuronide -G1 beta-glucuronidase
   atorvastatin-ether-glucuronide -G1 + 2 H2O → atorvastatin-acid + 2 D-glucuronate  (cytosol)
   Genes: 1169385.3.1632_56.peg

48. atorvastatin-lactone-ether-glucuronide / G3 beta-glucuronidase
   atorvastatin-lactone-ether-glucuronide / G3 + H2O → atorvastatin-lactone + D-glucuronate  (cytosol)
   Genes: 1169385.3.1632_56.peg

49. Bis-(P-Hydroxy-Phenyl)-Pyridyl-2-Methane Glucuronide beta-glucuronidase
   Bis-(P-Hydroxy-Phenyl)-Pyridyl-2-Methane Glucuronide + H2O → (Bis-(P-Hydroxyphenyl)-Pyridyl-2-Methane + D-glucuronate + H+  (cytosol)
   Genes: 1169385.3.1632_56.peg

50. BILR M10 beta-glucuronidase
   BILR M10 + H2O → BILR 355 + D-glucuronate + H+  (cytosol)
   Genes: 1169385.3.1632_56.peg

51. BILR M12 beta-glucuronidase
   BILR M12 + H2O → BILR M7 + D-glucuronate + H+  (cytosol)
   Genes: 1169385.3.1632_56.peg

52. BILR M15 beta-glucuronidase
   BILR M15 + H2O → BILR M14 + D-glucuronate + H+  (cytosol)
   Genes: 1169385.3.1632_56.peg

53. BILR M16 beta-glucuronidase
   BILR M16 + H2O → BILR 355 + D-glucuronate + H+  (cytosol)
   Genes: 1169385.3.1632_56.peg

54. Bosentan Glucuronide beta-glucuronidase
   Bosentan Glucuronide + H2O → Bosentan + D-glucuronate + H+  (cytosol)
   Genes: 1169385.3.1632_56.peg

55. Benzoic Acid Glucuronide beta-glucuronidase
   Benzoic Acid Glucuronide + H2O → benzoate + D-glucuronate + H+  (cytosol)
   Genes: 1169385.3.1632_56.peg

56. S-carboxy ibuprofen beta-glucuronidase
   S-carboxy ibuprofen glucuronide + H2O → S-carboxy ibuprofen + D-glucuronate + H+  (cytosol)
   Genes: 1169385.3.1632_56.peg

57. Carbamazepine Glucuronide beta-glucuronidase
   Carbamazepine Glucuronide + H2O → Carbamazepine + D-glucuronate  (cytosol)
   Genes: 1169385.3.1632_56.peg

58. Cytochrome Cbb3 oxidase (Ubiquinol), periplasmatic
   4 H+ [cytosol] + 0.5 O2 [cytosol] + Ubiquinol-8 [cytosol] → H2O [cytosol] + 4 H+ [periplasm] + Ubiquinone-8 [cytosol]

59. CD6168 Glucuronide beta-glucuronidase
   CD6168 Glucuronide + H2O → CD6168 + D-glucuronate + 2 H+  (cytosol)
   Genes: 1169385.3.1632_56.peg

60. Chloramphenicol 3-Glucuronide beta-glucuronidase
   Chloramphenicol 3-Glucuronide + H2O → Chloramphenicol + D-glucuronate  (cytosol)
   Genes: 1169385.3.1632_56.peg

61. Carboxycelecoxib Glucuronide beta-glucuronidase
   Carboxycelecoxib Glucuronide + H2O → Carboxycelecoxib + D-glucuronate + H+  (cytosol)
   Genes: 1169385.3.1632_56.peg

62. Celecoxib Glucuronide beta-glucuronidase
   Celecoxib Glucuronide + H2O → Celecoxib + D-glucuronate  (cytosol)
   Genes: 1169385.3.1632_56.peg

63. Clopidogrel Acyl-Beta-D-Glucuronide beta-glucuronidase
   Clopidogrel Acyl-Beta-D-Glucuronide + H2O → Clopidogrel Carboxylic Acid + D-glucuronate  (cytosol)
   Genes: 1169385.3.1632_56.peg

64. cerivastatin-M1-glucuronide beta-glucuronidase
   cerivastatin-M1-glucuronide + H2O → cerivastatin-M1 + D-glucuronate  (cytosol)
   Genes: 1169385.3.1632_56.peg

65. cerivastatin-M23-glucuronide beta-glucuronidase
   cerivastatin-M23-glucuronide + H2O → cerivastatin-M23 + D-glucuronate  (cytosol)
   Genes: 1169385.3.1632_56.peg

66. Deaminated Amiodarone Glucuronide (M14) beta-glucuronidase
   Deaminated Amiodarone Glucuronide (M14) + H2O → Deaminated Amiodarone (M5) + D-glucuronate  (cytosol)
   Genes: 1169385.3.1632_56.peg

67. Diclofenac Acyl Glucuronide beta-glucuronidase
   Diclofenac Acyl Glucuronide + H2O → Diclofenac + D-glucuronate + H+  (cytosol)
   Genes: 1169385.3.1632_56.peg

68. Di-N-Desethylamiodarone Glucuronide Conjugate (DDEA_Glc) beta-glucuronidase
   Di-N-Desethylamiodarone Glucuronide Conjugate (DDEA_Glc) + H2O → Di-N-Desethylamiodarone (DDEA) + D-glucuronate  (cytosol)
   Genes: 1169385.3.1632_56.peg

69. Desmethylastemozole Glucuronide beta-glucuronidase
   Desmethylastemozole Glucuronide + H2O → Desmethylastemizole + D-glucuronate  (cytosol)
   Genes: 1169385.3.1632_56.peg

70. Digoxin 16-Glucuronide beta-glucuronidase
   Digoxin 16-Glucuronide + H2O → Digoxin + D-glucuronate + H+  (cytosol)
   Genes: 1169385.3.1632_56.peg

71. Deleobuvir Glucuronide beta-glucuronidase
   Deleobuvir Glucuronide + H2O → Deleobuvir + D-glucuronate + 2 H+  (cytosol)
   Genes: 1169385.3.1632_56.peg

72. Donepezil Metabolite M11 beta-glucuronidase
   Donepezil Metabolite M11 + H2O → 6-O-Desmethyldonepezil + D-glucuronate  (cytosol)
   Genes: 1169385.3.1632_56.peg

73. Donepezil Metabolite M12 beta-glucuronidase
   Donepezil Metabolite M12 + H2O → 5-O-Desmethyl Donepezil + D-glucuronate  (cytosol)
   Genes: 1169385.3.1632_56.peg

74. Donepezil Metabolite M13 beta-glucuronidase
   Donepezil Metabolite M13 + H2O → Donepezil Metabolite M9 + D-glucuronate  (cytosol)
   Genes: 1169385.3.1632_56.peg

75. Donepezil Metabolite M14 beta-glucuronidase
   Donepezil Metabolite M14 + H2O → Donepezil Metabolite M9 + D-glucuronate  (cytosol)
   Genes: 1169385.3.1632_56.peg

76. Etravarine Dihydroxylated Glucuronide beta-glucuronidase
   Etravarine Dihydroxylated Glucuronide + H2O → Etravarine Dihydroxylated (M4, M5, M6) + D-glucuronate + H+  (cytosol)
   Genes: 1169385.3.1632_56.peg

77. Dihydroxyvoriconazole Glucuronide beta-glucuronidase
   Dihydroxyvoriconazole Glucuronide + H2O → Dihydroxyvoriconazole + D-glucuronate + H+  (cytosol)
   Genes: 1169385.3.1632_56.peg

78. Dextrorphan O-Glucuronide beta-glucuronidase
   Dextrorphan O-Glucuronide + H2O → Dextrorphan + D-glucuronate + H+  (cytosol)
   Genes: 1169385.3.1632_56.peg

79. Efavirenz Glucuronide beta-glucuronidase
   Efavirenz Glucuronide + H2O → Efavirenz + D-glucuronate + H+  (cytosol)
   Genes: 1169385.3.1632_56.peg

80. Eltrombopag Glucuronide (M2) beta-glucuronidase
   Eltrombopag Glucuronide (M2) + H2O → Eltrombopag + D-glucuronate + H+  (cytosol)
   Genes: 1169385.3.1632_56.peg

81. Eltrombopag M4 (Glucuronide Conjugate) beta-glucuronidase
   Eltrombopag M4 (Glucuronide Conjugate) + H2O → D-glucuronate + H+ + Sb_Y (Intermediate Of M4)  (cytosol)
   Genes: 1169385.3.1632_56.peg

82. Estradiol-17-glucuronide beta-glucuronidase
   17beta-estradiol 3-glucosiduronic acid + H2O → Estradiol c + D-glucuronate + H+  (cytosol)
   Genes: 1169385.3.1632_56.peg

83. Estriol-16-glucuronide beta-glucuronidase
   16-Glucuronide-estriol + H2O → Estriol c + D-glucuronate + H+  (cytosol)
   Genes: 1169385.3.1632_56.peg

84. Estrone-3-glucuronide beta-glucuronidase
   estrone 3-glucosiduronic acid + H2O → Estrone cytosol + D-glucuronate + H+  (cytosol)
   Genes: 1169385.3.1632_56.peg

85. Ezetimibe Glucuronide beta-glucuronidase
   Ezetimibe Glucuronide + H2O → Ezetimibe + D-glucuronate  (cytosol)
   Genes: 1169385.3.1632_56.peg

86. Cytosine Deaminase (5-Fluorocytosine)
   5-Fluorocytosine + H2O + H+ → 5-Fluorouracil + Ammonium  (cytosol)
   Genes: 1169385.3.413.peg

87. Cytosine Deaminase (5-Fluorocytosine), periplasmatic
   5-Fluorocytosine + H2O + H+ → 5-Fluorouracil + Ammonium  (periplasm)

88. fluvstatin-glucuronide beta-glucuronidase
   fluvstatin-glucuronide + H2O → fluvastatin + D-glucuronate  (cytosol)
   Genes: 1169385.3.1632_56.peg

89. des-isopropyl-dihydro-fluvastatin-tetranor-glucuronide beta-glucuronidase
   des-isopropyl-dihydro-fluvastatin-tetranor-glucuronide + H2O → des-isopropyl-dihydro-fluvastatin-tetranor + D-glucuronate  (cytosol)
   Genes: 1169385.3.1632_56.peg

90. Galantamine Glucuronide beta-glucuronidase
   Galantamine Glucuronide + H2O → D-glucuronate + Galantamine  (cytosol)
   Genes: 1169385.3.1632_56.peg

91. Gemfibrozil 1-O-Beta-Glucuronide beta-glucuronidase
   Gemfibrozil 1-O-Beta-Glucuronide + H2O → D-glucuronate + Gemfibrozil + H+  (cytosol)
   Genes: 1169385.3.1632_56.peg

92. M3 Glucuronide beta-glucuronidase
   M3 Glucuronide + H2O → D-glucuronate + Gemfibrozil M3 (Benzoic Acid Metabolite) + H+  (cytosol)
   Genes: 1169385.3.1632_56.peg

93. M2 Glucuronide beta-glucuronidase
   M2 Glucuronide + H2O → D-glucuronate + Gemfibrozil M2 (Benzyl Alcohol Metabolite) + H+  (cytosol)
   Genes: 1169385.3.1632_56.peg

94. M1 Glucuronide beta-glucuronidase
   M1 Glucuronide + H2O → D-glucuronate + Gemfibrozil M1 (4-Ring Hydroxylated Metabolite) + H+  (cytosol)
   Genes: 1169385.3.1632_56.peg

95. glucuronide-thiomethyl-acetaminophen conjugate beta-glucuronidase
   glucuronide-thiomethyl-acetaminophen conjugate + H2O → D-glucuronate + thiomethyl-conjugate-acetaminophen  (cytosol)
   Genes: 1169385.3.1632_56.peg

96. H+/K+ Gastric/Non-Gastric P-ATPase And ABC ATPase, periplasmatic, EC 3.6.3.10, 3.6.3.12
   ATP [cytosol] + H2O [cytosol] + potassium [periplasm] → ADP [cytosol] + H+ [periplasm] + potassium [cytosol] + phosphate [cytosol]

97. Hesperetin 3 7-Diglucuronide beta-glucuronidase
   H2O + Hesperetin 3,7-Diglucuronide → D-glucuronate + Hesperetin 7-O-Glucuronide (Aglycone Of Hesperidin)  (cytosol)
   Genes: 1169385.3.1632_56.peg

98. Hesperetin 7-O-Glucuronide (Aglycone Of Hesperidin) beta-glucuronidase
   H2O + Hesperetin 7-O-Glucuronide (Aglycone Of Hesperidin) → D-glucuronate + Hesperetin  (cytosol)
   Genes: 1169385.3.1632_56.peg

99. Hesperetin 3 7-Diglucuronide beta-glucuronidase
   H2O + Hesperetin 3,7-Diglucuronide → D-glucuronate + Hesperetin 3-O-Glucuronide (Aglycone Of Hesperidin)  (cytosol)
   Genes: 1169385.3.1632_56.peg

100. Hesperetin 3-O-Glucuronide (Aglycone Of Hesperidin) beta-glucuronidase
   H2O + Hesperetin 3-O-Glucuronide (Aglycone Of Hesperidin) → D-glucuronate + Hesperetin  (cytosol)
   Genes: 1169385.3.1632_56.peg

101. Hesperetin 3-O-Glucuronide 7-Sulfate beta-glucuronidase
   H2O + Hesperetin 3-O-Glucuronide 7-Sulfate → D-glucuronate + H+ + Hesperetin 7-O-Sulfate  (cytosol)
   Genes: 1169385.3.1632_56.peg

102. Hesperetin 7-O-Glucuronide 3-Sulfate beta-glucuronidase
   H2O + Hesperetin 7-O-Glucuronide 3-Sulfate → D-glucuronate + H+ + Hesperetin 3-O-Sulfate  (cytosol)
   Genes: 1169385.3.1632_56.peg

103. ibuprofen acyl glucuronide beta-glucuronidase
   H2O + ibuprofen acyl glucuronide → D-glucuronate + H+ + ibuprofen-S  (cytosol)
   Genes: 1169385.3.1632_56.peg

104. Indomethacin Glucuronide beta-glucuronidase
   H2O + Indomethacin Glucuronide → D-glucuronate + H+ + Indomethacin  (cytosol)
   Genes: 1169385.3.1632_56.peg

105. Indanyl Glucuronide M1 beta-glucuronidase
   H2O + Indanyl Glucuronide M1 → D-glucuronate + H+ + Indinavir  (cytosol)
   Genes: 1169385.3.1632_56.peg

106. 5-aminosalicylic acid acetylation
   Acetyl-CoA + Isoniazid ⇌ N-Acetylisoniazid + CoA  (cytosol)
   Genes: 1169385.3.1523_48.peg

107. Isosorbide 5-Mononitrate 2-Beta-D-Glucuronide beta-glucuronidase
   H2O + Isosorbide 5-Mononitrate 2-Beta-D-Glucuronide → D-glucuronate + Isosorbide 5-Mononitrate  (cytosol)
   Genes: 1169385.3.1632_56.peg

108. Ketoprofen Glucuronide beta-glucuronidase
   H2O + Ketoprofen Glucuronide → D-glucuronate + H+ + Ketoprofen (2-(3-Benzoylphenyl)Propionic Acid)  (cytosol)
   Genes: 1169385.3.1632_56.peg

109. Losartan-N1-glucuronide beta-glucuronidase
   H2O + Losartan-N1-glucuronide → D-glucuronate + H+ + Losartan  (cytosol)
   Genes: 1169385.3.1632_56.peg

110. Losartan-M4 (glucuronide derivative) beta-glucuronidase
   H2O + Losartan-M4 (glucuronide derivative) → D-glucuronate + H+ + Losartan-E3174/ losartan-M6  (cytosol)
   Genes: 1169385.3.1632_56.peg

111. Losartan-N2-glucuronide / Losartan-M7 beta-glucuronidase
   H2O + Losartan-N2-glucuronide / Losartan-M7 → D-glucuronate + H+ + Losartan  (cytosol)
   Genes: 1169385.3.1632_56.peg

112. Midazolam-glucuronide beta-glucuronidase
   H2O + Midazolam-Glucuronide → D-glucuronate + H+ + Midazolam  (cytosol)
   Genes: 1169385.3.1632_56.peg

113. Midazolam Glucuronide beta-glucuronidase
   H2O + Midazolam Glucuronide → D-glucuronate + Midazolam  (cytosol)
   Genes: 1169385.3.1632_56.peg

114. Misonidazole Glucuronide beta-glucuronidase
   H2O + Misonidazole Glucuronide → D-glucuronate + Misonidazole  (cytosol)
   Genes: 1169385.3.1632_56.peg

115. Morphine 3-Glucuronide beta-glucuronidase
   H2O + Morphine 3-Glucuronide → D-glucuronate + H+ + Morphine  (cytosol)
   Genes: 1169385.3.1632_56.peg

116. Morphine 6-Glucuronide beta-glucuronidase
   H2O + Morphine 6-Glucuronide → D-glucuronate + H+ + Morphine  (cytosol)
   Genes: 1169385.3.1632_56.peg

117. Metronidazole Beta-D-Glucuronide beta-glucuronidase
   H2O + Metronidazole Beta-D-Glucuronide → D-glucuronate + Metronidazole  (cytosol)
   Genes: 1169385.3.1632_56.peg

118. Nisoldipine (M5) Glucuronide beta-glucuronidase
   H2O + Nisoldipine (M5) Glucuronide → D-glucuronate + H+ + Nisoldipine (M5)  (cytosol)
   Genes: 1169385.3.1632_56.peg

119. Norverapamil Glucuronide beta-glucuronidase
   H2O + H+ + Norverapamil Glucuronide → D-glucuronate + Norverapamil  (cytosol)
   Genes: 1169385.3.1632_56.peg

120. beta-glucuronidase reaction product export Norverapamil, periplasmatic
   Norverapamil [cytosol] → Norverapamil [periplasm]

121. N-Hydroxylated Phenacetin Glucuronide beta-glucuronidase
   N-Hydroxylated Phenacetin Glucuronide + H2O → N-Hydroxylated Phenacetin + D-glucuronate  (cytosol)
   Genes: 1169385.3.1632_56.peg

122. O-Desmethylepigalantamine Glucuronide beta-glucuronidase
   H2O + O-Desmethylepigalantamine Glucuronide → D-glucuronate + O-Desmethylepigalantamine  (cytosol)
   Genes: 1169385.3.1632_56.peg

123. O-Desmethylgalantamine Glucuronide beta-glucuronidase
   H2O + O-Desmethylgalantamine Glucuronide → D-glucuronate + O-Desmethylgalantamine  (cytosol)
   Genes: 1169385.3.1632_56.peg

124. Etravarine Monohydroxylated Glucuronide (M7) beta-glucuronidase
   H2O + Etravarine Monohydroxylated Glucuronide (M7) → D-glucuronate + H+ + Etravarine Monohydroxylated (M1, M2, M3)  (cytosol)
   Genes: 1169385.3.1632_56.peg

125. Phenobarbital O-Glucuronide beta-glucuronidase
   H2O + Phenobarbital O-Glucuronide → D-glucuronate + P-Hydroxyphenobarbital  (cytosol)
   Genes: 1169385.3.1632_56.peg

126. 3-(3-Hydroxyphenyl)Propionate Glucuronide beta-glucuronidase
   H2O + 3-(3-Hydroxyphenyl)Propionate Glucuronide → D-glucuronate + p-hydroxyphenylpropionic acid  (cytosol)
   Genes: 1169385.3.1632_56.peg

127. Phenacetin Glucuronide beta-glucuronidase
   H2O + Phenacetin Glucuronide → N-Hydroxylated Phenacetin + D-glucuronate  (cytosol)
   Genes: 1169385.3.1632_56.peg

128. Probenecid Acyl Beta-D-Glucuronide beta-glucuronidase
   H2O + Probenecid Acyl Beta-D-Glucuronide → D-glucuronate + H+ + Probenecid  (cytosol)
   Genes: 1169385.3.1632_56.peg

129. Prontosil Glucuronide beta-glucuronidase
   H2O + Prontosil Glucuronide → D-glucuronate + Prontosil  (cytosol)
   Genes: 1169385.3.1632_56.peg

130. Propranolol Glucuronide beta-glucuronidase
   H2O + Propranolol Glucuronide → D-glucuronate + Propranolol  (cytosol)
   Genes: 1169385.3.1632_56.peg

131. Paroxetine Mii Glucuronide beta-glucuronidase
   H2O + Paroxetine Mii Glucuronide → D-glucuronate + H+ + Paroxetine Mii  (cytosol)
   Genes: 1169385.3.1632_56.peg

132. Paroxetine Mi Glucuronide beta-glucuronidase
   H2O + Paroxetine Mi Glucuronide → D-glucuronate + H+ + Paroxetine Mi  (cytosol)
   Genes: 1169385.3.1632_56.peg

133. pitavastatin-glucuronide beta-glucuronidase
   2 H2O + pitavastatin-glucuronide → 2 D-glucuronate + 2 H+ + pitavastatin  (cytosol)
   Genes: 1169385.3.1632_56.peg

134. pravastatin glucuronide beta-glucuronidase
   H2O + pravastatin glucuronide → D-glucuronate + pravastatin  (cytosol)
   Genes: 1169385.3.1632_56.peg

135. Lactam N-Glucuronide Of R406 beta-glucuronidase
   H2O + Lactam N-Glucuronide Of R406 → D-glucuronate + H+ + R406  (cytosol)
   Genes: 1169385.3.1632_56.peg

136. Glucuronide R529 beta-glucuronidase
   H2O + Glucuronide R529 → D-glucuronate + H+ + R529  (cytosol)
   Genes: 1169385.3.1632_56.peg

137. Regorafenib-glucuronide beta-glucuronidase
   H2O + regorafenib-N-ß-glucuronide → D-glucuronate + H+ + Regorafenib  (cytosol)
   Genes: 1169385.3.1632_56.peg

138. Repaglinide Acyl-Beta-D-Glucuronide beta-glucuronidase
   H2O + Repaglinide Acyl-Beta-D-Glucuronide → D-glucuronate + H+ + Repaglinide  (cytosol)
   Genes: 1169385.3.1632_56.peg

139. SKF 104557 Carbamyl Glucuronide beta-glucuronidase
   H2O + SKF 104557 Carbamyl Glucuronide → CO2 + D-glucuronate + H+ + SKF 104557 (N-Despropyl Ropinirole)  (cytosol)
   Genes: 1169385.3.1632_56.peg

140. SKF 96990 Glucuronide beta-glucuronidase
   H2O + SKF 96990 Glucuronide → D-glucuronate + SKF 96990  (cytosol)
   Genes: 1169385.3.1632_56.peg

141. SKF 89124 Glucuronide beta-glucuronidase
   H2O + SKF 89124 Glucuronide → D-glucuronate + Hydroxy Ropinirole  (cytosol)
   Genes: 1169385.3.1632_56.peg

142. rosuvastatin-glucuronide beta-glucuronidase
   2 H2O + rosuvastatin-glucuronide → 2 D-glucuronate + 2 H+ + rosuvastatin  (cytosol)
   Genes: 1169385.3.1632_56.peg

143. R-6-Hydroxywarfarin Glucuronate beta-glucuronidase
   R-6-Hydroxywarfarin Glucuronate + H2O → R-6-Hydroxywarfarin + D-glucuronate + 2 H+  (cytosol)
   Genes: 1169385.3.1632_56.peg

144. R-7-Hydroxy Warfarin Glucuronate beta-glucuronidase
   R-7-Hydroxy Warfarin Glucuronate + H2O → R-7-Hydroxywarfarin + D-glucuronate + 2 H+  (cytosol)
   Genes: 1169385.3.1632_56.peg

145. R-8-Hydroxywarfarin Glucuronate beta-glucuronidase
   R-8-Hydroxywarfarin Glucuronate + H2O → R-8-Hydroxywarfarin + D-glucuronate + 2 H+  (cytosol)
   Genes: 1169385.3.1632_56.peg

146. SCH 488128 beta-glucuronidase
   H2O + SCH 488128 → Ezetimibe + D-glucuronate  (cytosol)
   Genes: 1169385.3.1632_56.peg

147. SCH 57871 Glucuronide beta-glucuronidase
   H2O + SCH 57871 Glucuronide → D-glucuronate + SCH 57871  (cytosol)
   Genes: 1169385.3.1632_56.peg

148. Selenate reductase (2-demethylmenaquinone), periplasmatic
   2-Demethylmenaquinol 8 [cytosol] + selenate [periplasm] → 2-Demethylmenaquinone 8 [cytosol] + H2O [periplasm] + selenite [periplasm]

149. Selenate reductase (Menaquinol), periplasmatic
   Menaquinol 8 [cytosol] + selenate [periplasm] → H2O [periplasm] + Menaquinone 8 [cytosol] + selenite [periplasm]

150. Nw 1689 Acyl Glucuronide beta-glucuronidase
   H2O + Nw 1689 Acyl Glucuronide → D-glucuronate + H+ + Nw 1689 (N-Dealkylated Safinamide)  (cytosol)
   Genes: 1169385.3.1632_56.peg

151. Sulfathiazole Glucuronide beta-glucuronidase
   H2O + Sulfathiazole Glucuronide → D-glucuronate + Sulfathiazole  (cytosol)
   Genes: 1169385.3.1632_56.peg

152. simvastatin-acyl-glucuronide beta-glucuronidase
   H2O + simvastatin-acyl-glucuronide → D-glucuronate + H+ + simvastatin dihydroxy acid form  (cytosol)
   Genes: 1169385.3.1632_56.peg

153. 2-Sulfamoylacetylphenol Glucuronide beta-glucuronidase
   H2O + 2-Sulfamoylacetylphenol Glucuronide → D-glucuronate + H+ + 2-Sulfamoylacetylphenol  (cytosol)
   Genes: 1169385.3.1632_56.peg

154. SN38 glucuronide beta-glucuronidase
   H2O + SN38 glucuronide → D-glucuronate + H+ + SN-38  (cytosol)
   Genes: 1169385.3.1632_56.peg

155. Sulfinpyrazone Glucuronide beta-glucuronidase
   H2O + Sulfinpyrazone Glucuronide → D-glucuronate + Sulfinpyrazone  (cytosol)
   Genes: 1169385.3.1632_56.peg

156. Sulfinpyrazone Sulfone Glucuronide beta-glucuronidase
   H2O + Sulfinpyrazone Sulfone Glucuronide → D-glucuronate + Sulfinpyrazone Sulfone  (cytosol)
   Genes: 1169385.3.1632_56.peg

157. Sitagliptin M3 (Ether Glucuronide Conjugate Of A Hydroxylated Derivative) beta-glucuronidase
   H2O + Sitagliptin M3 (Ether Glucuronide Conjugate Of A Hydroxylated Derivative) → D-glucuronate + Sitagliptin  (cytosol)
   Genes: 1169385.3.1632_56.peg

158. Sitagliptin M4 (N-Carbomyl Glucuronide Conjugate) beta-glucuronidase
   H2O + H+ + Sitagliptin M4 (N-Carbomyl Glucuronide Conjugate) → CO2 + D-glucuronate + Sitagliptin  (cytosol)
   Genes: 1169385.3.1632_56.peg

159. S-4-Hydroxywarfarin Glucuronate beta-glucuronidase
   S-4-Hydroxywarfarin Glucuronate + H2O → S-4-Hydroxywarfarin + D-glucuronate + 2 H+  (cytosol)
   Genes: 1169385.3.1632_56.peg

160. S-6-Hydroxywarfarin Glucuronate beta-glucuronidase
   S-6-Hydroxywarfarin Glucuronate + H2O → S-6-Hydroxywarfarin + D-glucuronate + 2 H+  (cytosol)
   Genes: 1169385.3.1632_56.peg

161. N-(2-Methyl-3-Chlorophenyl)-Anthranilic Acid beta-glucuronidase
   H2O + N-(2-Methyl-3-Chlorophenyl)-Anthranilic Acid → D-glucuronate + H+ + Tolfenamic Acid  (cytosol)
   Genes: 1169385.3.1632_56.peg

162. Troglitazone Glucuronide beta-glucuronidase
   H2O + Troglitazone Glucuronide → D-glucuronate + Troglitazone  (cytosol)
   Genes: 1169385.3.1632_56.peg

163. NAD(P) transhydrogenase, periplasmatic, EC 1.6.1.1
   2 H+ [periplasm] + NADH [cytosol] + NADP+ [cytosol] → 2 H+ [cytosol] + NAD+ [cytosol] + NADPH [cytosol]

164. N-(2-Hydroxymethyl-3-Chlorophenyl)-Anthranilic Acid beta-glucuronidase
   H2O + N-(2-Hydroxymethyl-3-Chlorophenyl)-Anthranilic Acid → D-glucuronate + H+ + Tolfenamic Acid 2  (cytosol)
   Genes: 1169385.3.1632_56.peg

165. N-(2-Hydroxymethyl-3-Chloro-4-Hydroxyphenyl)-Anthranilic Acid beta-glucuronidase
   H2O + N-(2-Hydroxymethyl-3-Chloro-4-Hydroxyphenyl)-Anthranilic Acid → D-glucuronate + H+ + Tolfenamic Acid 2A  (cytosol)
   Genes: 1169385.3.1632_56.peg

166. N-(2-Formyl-3-Chlorophenyl) Anthranilic Acid beta-glucuronidase
   H2O + N-(2-Formyl-3-Chlorophenyl) Anthranilic Acid → D-glucuronate + H+ + Tolfenamic Acid 3  (cytosol)
   Genes: 1169385.3.1632_56.peg

167. Tolfenamic Acid M4A beta-glucuronidase
   H2O + Tolfenamic Acid M4A → D-glucuronate + H+ + Tolfenamic Acid 1A  (cytosol)
   Genes: 1169385.3.1632_56.peg

168. N-(2-Methyl-3- Chloro-4-Hydroxyphenyl)-Anthranilic Acid beta-glucuronidase
   H2O + N-(2-Methyl-3- Chloro-4-Hydroxyphenyl)-Anthranilic Acid → D-glucuronate + H+ + Tolfenamic Acid 1A  (cytosol)
   Genes: 1169385.3.1632_56.peg

169. Tolfenamic Acid M5A beta-glucuronidase
   H2O + Tolfenamic Acid M5A → D-glucuronate + Tolfenamic Acid 1B  (cytosol)
   Genes: 1169385.3.1632_56.peg

170. Tolfenamic Acid M5B beta-glucuronidase
   H2O + Tolfenamic Acid M5B → D-glucuronate + N-(2-Methyl-3-Chloro-5-Hydroxyphenyl)-Anthranilic Acid  (cytosol)
   Genes: 1169385.3.1632_56.peg

171. N-(2-Methyl-3-Chloro-5-Hydroxyphenyl)-Anthranilic Acid beta-glucuronidase
   H2O + N-(2-Methyl-3-Chloro-5-Hydroxyphenyl)-Anthranilic Acid → D-glucuronate + H+ + Tolfenamic Acid 1B  (cytosol)
   Genes: 1169385.3.1632_56.peg

172. N-(2-Carboxy-3-Chlorophenyl)-Anthranilic Acid beta-glucuronidase
   H2O + N-(2-Carboxy-3-Chlorophenyl)-Anthranilic Acid → D-glucuronate + H+ + Tolfenamic Acid 4  (cytosol)
   Genes: 1169385.3.1632_56.peg

173. N-(2-Methyl-3-Chloro-4-Metoxyphenyl)-Anthranilic Acid beta-glucuronidase
   H2O + N-(2-Methyl-3-Chloro-4-Metoxyphenyl)-Anthranilic Acid → D-glucuronate + H+ + Tolfenamic Acid 1X  (cytosol)
   Genes: 1169385.3.1632_56.peg

174. Telmisartan Glucuronide beta-glucuronidase
   H2O + Telmisartan Glucuronide → D-glucuronate + H+ + Telmisartan  (cytosol)
   Genes: 1169385.3.1632_56.peg

175. Tolcapone N-Acetyl Amino Glucuronide beta-glucuronidase
   H2O + Tolcapone N-Acetyl Amino Glucuronide → D-glucuronate + Tolcapone N-Acetyl Amino Metabolite  (cytosol)
   Genes: 1169385.3.1632_56.peg

176. Tolcapone Amine Glucuronide beta-glucuronidase
   H2O + Tolcapone Amine Glucuronide → D-glucuronate + Tolcapone Amine Derivative  (cytosol)
   Genes: 1169385.3.1632_56.peg

177. Tolcapone 3-Beta-D-Glucuronide beta-glucuronidase
   H2O + Tolcapone 3-Beta-D-Glucuronide → D-glucuronate + Tolcapone  (cytosol)
   Genes: 1169385.3.1632_56.peg

178. Tempol 1-O-Glucuronide And 4-O-Glucoside beta-glucuronidase
   H2O + Tempol 1-O-Glucuronide And 4-O-Glucoside → D-glucuronate + H+ + Tempol 4-O-Glucoside  (cytosol)
   Genes: 1169385.3.1632_56.peg

179. Tempol 4-O-Glucuronide beta-glucuronidase
   H2O + Tempol 4-O-Glucuronide → D-glucuronate + H+ + Tempol Hydroxylamine  (cytosol)
   Genes: 1169385.3.1632_56.peg

180. thiomethyl-sulphoxide-acetaminophen-glucuronide beta-glucuronidase
   H2O + thiomethyl-sulphoxide-acetaminophen-glucuronide → D-glucuronate + thiomethyl-sulphoxide-conjugate-acetaminophen  (cytosol)
   Genes: 1169385.3.1632_56.peg

181. Eltrombopag M3 (Glucuronide Conjugate) beta-glucuronidase
   2 S-Adenosyl-L-homocysteine + Eltrombopag M3 (Glucuronide Conjugate) + 4 H+ + 2 NADH → 2 S-Adenosyl-L-methionine + D-glucuronate + 2 NAD+ + Sb-611855 (Intermediate Of M3)  (cytosol)
   Genes: 1169385.3.1632_56.peg

182. glucuronide-conjugate of 3-methoxy-acetaminophen beta-glucuronidase
   S-Adenosyl-L-methionine + glucuronide-conjugate of 3-methoxy-acetaminophen + H2O → 3-methoxy-acetaminophen + S-Adenosyl-L-homocysteine + D-glucuronate + H+  (cytosol)
   Genes: 1169385.3.1632_56.peg